One subsystem of metaCycRxns (SysBioChalmers/RAVEN), a genome-scale metabolic model of an organism or community that the file does not name: 5 reactions.

reaction | equation | compartment | EC | gene rule | PMID
Butanoyl-CoA:acetate CoA-transferase | Acetate + Butyryl-CoA <-> Acetyl-CoA + Butyrate | several | 2.8.3.1, 2.8.3.8 | - | -
Acetyl-CoA:acetyl-CoA C-acetyltransferase | 2 Acetyl-CoA <-> Acetoacetyl-CoA + CoA | several | 2.3.1.16, 2.3.1.9 | - | -
(S)-3-Hydroxybutanoyl-CoA:NADP+ oxidoreductase | Acetoacetyl-CoA + NADPH + H+ -> 3-Hydroxybutanoyl-CoA + NADP | several | 1.1.1.36 | - | 10099235
rxn03874 | 3-Hydroxybutanoyl-CoA <-> Crotonyl-CoA + H2O | several | 4.2.1.55 | - | -
3-hydroxyacyl CoA reductase | Butyryl-CoA + ETF-Oxidized + H+ <-> Crotonyl-CoA + ETF-Reduced | several | 1.3.8.1 | - | 13130521, 13319294, 13130522, 7601336

Subsystem: acetyl-CoA fermentation to butanoate II